MegaModel for Pirellula_B from 4 members (ModelSEED/MicrobiomeNotebooks): Exchange and demand reactions
Organism: an organism or community that the file does not name
115 reactions.

Boundary reactions, extracellular space, both ways: L-alanylglycine; Sulfate; Tetrathionate; Spermidine; PPi; Zn2+; L-Serine; L-Valine; Ala-Leu; Pyridoxal; L-Isoleucine; Glycerol; H+; D-Mannose; gly-pro-L; Hg2+; Ubiquinone-8; L-Alanine; H2S; H2O; Dulcose; Mn2+; Acetate; Co2+; L-Tyrosine; gly-glu-L; Sucrose; L-Histidine; Mg; L-Glutamate; PAN; Cu2+; Cys-Gly; Ubiquinol-8; Formate; Pb; Sulfite; D-Ribose; Putrescine; Cl-; Phosphate; Ursin; Gly-Tyr; Ala-Gln; L-Cysteine; ala-L-glu-L; Heme; Riboflavin; O2; CO2; D-Mannitol; ala-L-Thr-L; Gly-Gln; Enterobactin; Acetaldehyde; K+; L-Phenylalanine; Glycine; gly-asn-L; L-Glutamine; H2S2O3; Ala-His; Succinate; Folate; L-Lysine; ala-L-asp-L; L-Aspartate; N-Acetyl-D-glucosamine; BDOH; gly-asp-L; NH3; Maltose; Methanol; Thiamin; L-Proline; D-Lactate; Gly-Cys; L-Methionine; Niacin; L-Asparagine; Gly-Phe; L-Arginine; D-Fructose; Na+; L-Tryptophan; Salicin; L-Threonine; Ethanol; Gly-Leu; Ca2+; TRHL; Gly-Met; fe3; Cd2+; GLUM; D-Glucose; met-L-ala-L; Fe-enterochlin; L-Leucine; Pyruvate; Urea; Ala-Ala; Nicotinamide ribonucleotide; 4-Hydroxybenzoate; Thyminose; Fe2+; H2; D-Galacturonate; BET; Glucuronate; L-Methionine S-oxide.
Boundary reactions, cytosol, leaves the system: 5'-Deoxyadenosine; Biomass; glycogen(n-1); S-Adenosyl-4-methylthio-2-oxobutanoate.